bin1 (pavan-kumar-s/community_modelling): guaiacol biosynthesis
Organism: an organism or community that the file does not name
9 reactions and 1 gene.

1. S-Adenosyl-L-methionine:catechol O-methyltransferase (rxn00596_c0), EC 2.1.1.6
   S-Adenosyl-L-methionine + Catechol <=> H+ + S-Adenosyl-homocysteine + Guaiacol  (cytosol)
   Genes: NODE_1_836914_836270

2. S-Adenosyl-L-methionine:catechol O-methyltransferase (rxn01838_c0), EC 2.1.1.6
   S-Adenosyl-L-methionine + Arterenol <=> H+ + S-Adenosyl-homocysteine + L-Normetanephrine  (cytosol)
   Genes: NODE_1_836914_836270

3. S-Adenosyl-L-methionine:catechol O-methyltransferase (rxn02088_c0), EC 2.1.1.6
   S-Adenosyl-L-methionine + L-Adrenaline <=> H+ + S-Adenosyl-homocysteine + L-Metanephrine  (cytosol)
   Genes: NODE_1_836914_836270

4. S-Adenosyl-L-methionine:catechol O-methyltransferase (rxn02367_c0), EC 2.1.1.6
   S-Adenosyl-L-methionine + Homoprotocatechuate <=> H+ + S-Adenosyl-homocysteine + Homovanillate  (cytosol)
   Genes: NODE_1_836914_836270

5. S-Adenosyl-L-methionine:catechol O-methyltransferase (rxn02994_c0), EC 2.1.1.6
   S-Adenosyl-L-methionine + Dopamine <=> H+ + S-Adenosyl-homocysteine + 3-Methoxytyramine  (cytosol)
   Genes: NODE_1_836914_836270

6. S-adenosyl-L-methionine:2-Hydroxyestrone O-methyltransferase (rxn03258_c0), EC 2.1.1.6
   S-Adenosyl-L-methionine + 2-Hydroxyestrone <=> H+ + S-Adenosyl-homocysteine + 2-Methoxyestrone  (cytosol)
   Genes: NODE_1_836914_836270

7. rxn03260 (rxn03260_c0), EC 2.1.1.6
   S-Adenosyl-L-methionine + 2-OH-Estradiol <=> H+ + S-Adenosyl-homocysteine + 2-Methoxyestradiol-17beta  (cytosol)
   Genes: NODE_1_836914_836270

8. S-Adenosyl-L-methionine:catechol O-methyltransferase (rxn03334_c0), EC 2.1.1.6
   S-Adenosyl-L-methionine + 3,4-Dihydroxyphenylethyleneglycol <=> H+ + S-Adenosyl-homocysteine + 3-Methoxy-4-hydroxyphenylethyleneglycol  (cytosol)
   Genes: NODE_1_836914_836270

9. S-Adenosyl-L-methionine:catechol O-methyltransferase (rxn03339_c0), EC 2.1.1.6
   S-Adenosyl-L-methionine + Dihydroxymandelic acid <=> H+ + S-Adenosyl-homocysteine + Vanillylmandelic acid  (cytosol)
   Genes: NODE_1_836914_836270